SRR9220508.asm1 (Gibbons-Lab/2021_microbiome_course_data): Respiratory chain
Organism: an organism or community that the file does not name
3 reactions and 11 genes.
The model file names no subsystems; reactions are grouped by the subsystem or pathway that their identifiers have in BiGG, VMH, KEGG or MetaCyc, so a group may be only a fragment of its pathway.

- Hydrogen [extracellular space] + 2 H+ [cytosol] + Menaquinone 6 [cytosol] -> 2 H+ [extracellular space] + Menaquinol 6 [cytosol]. HYDA1, encoded by k141_103_41 and k141_103_43 and k141_103_44.
- H+ + Menaquinone 6 + NADPH -> Menaquinol 6 + NADP+ in the cytosol. NADPHQR, encoded by k141_80_101.
- 3 H+ [cytosol] + Menaquinone 6 [cytosol] + NADPH [cytosol] -> 2 H+ [extracellular space] + Menaquinol 6 [cytosol] + NADP+ [cytosol]. NDH 1, encoded by k141_136_149 and k141_136_150 and k141_136_151 and k141_136_155 and k141_136_159 and k141_136_160 and k141_136_161.

Genes: k141_103_41, k141_103_43, k141_103_44, k141_80_101, k141_136_149, k141_136_150, k141_136_151, k141_136_155, k141_136_159, k141_136_160, k141_136_161